AGORA2 Enterococcus faecium E1620: Drug metabolism
Organism: Enterococcus faecium E1620
4 reactions and 2 genes.

1. Chloramphenicol Microbiota nitroreduction (CAP_NR)
   Chloramphenicol + H+ + NADPH <=> H2O + NADP+ + Nitrosochloramphenicol  (cytosol)
   Genes: 1138904.3.2176.peg

2. Clonazepam Microbiota nitroreduction (CZP_NR)
   Clonazepam + 3 H+ + 3 NADPH <=> 7-Aminoclonazepam + 2 H2O + 3 NADP+  (cytosol)
   Genes: 1138904.3.2176.peg

3. Cytidine Deaminase (Gemcitabine) (DFDCYTDD)
   Gemcitabine + H2O + H+ => 2,2-Difluorodeoxyuridine + Ammonium  (cytosol)
   Genes: 1138904.3.2046.peg

4. Nitrazepam Microbiota nitroreduction (NZP_NR)
   3 H+ + 3 NADPH + Nitrazepam, Benzalin, Neozepam <=> 7-Amino Nitrozepam + 2 H2O + 3 NADP+  (cytosol)
   Genes: 1138904.3.2176.peg

Genes: 1138904.3.2176.peg, 1138904.3.2046.peg